Tetracycline biosynthesis in Thermodesulfatator indicus (strain DSM 15286 / JCM 11887 / CIR29812)
Subsystem of Path2Models BMID000000141076, a genome-scale metabolic model of Thermodesulfatator indicus (strain DSM 15286 / JCM 11887 / CIR29812). It holds 1 reaction and 2 genes.
The model assigns no subsystems; reactions are grouped by the KEGG pathway of their KEGG reaction, so a group may be only a fragment of its pathway. Arrows are two-way because the pipeline did not curate directions.

1. Acetyl-CoA:carbon-dioxide ligase (ADP-forming), EC 6.4.1.2
   H(+) + malonyl-CoA(5-) + ADP + phosphate ⇌ acetyl-CoA(4-) + ATP + bicarbonate  (intracellular)
   Genes: Thein_0973 or Thein_1989

Genes: Thein_0973, Thein_1989